GCA_029023785.1 (dienerlab/2026_strain_course): L-aspartate biosynthesis
Organism: an organism or community that the file does not name
7 reactions and 2 genes.

1. L-Aspartate:2-oxoglutarate aminotransferase, EC 2.6.1.1, 2.6.1.57, 2.6.1.27
   2-Oxoglutarate + L-Aspartate <-> Oxaloacetate + L-Glutamate  (cytosol)
   Genes: CP118955_1_417 or CP118955_1_801

2. L-Phenylalanine:2-oxoglutarate aminotransferase, EC 2.6.1.1, 2.6.1.57, 2.6.1.27
   2-Oxoglutarate + L-Phenylalanine <-> L-Glutamate + Phenylpyruvate  (cytosol)
   Genes: CP118955_1_417 or CP118955_1_801

3. L-Tyrosine:2-oxoglutarate aminotransferase, EC 2.6.1.1, 2.6.1.57, 2.6.1.27
   2-Oxoglutarate + L-Tyrosine <-> L-Glutamate + p-hydroxyphenylpyruvate  (cytosol)
   Genes: CP118955_1_417 or CP118955_1_801

4. L-Cysteine:2-oxoglutarate aminotransferase, EC 2.6.1.1, 2.6.1.57, 2.6.1.27
   2-Oxoglutarate + L-Cysteine <-> L-Glutamate + Mercaptopyruvate  (cytosol)
   Genes: CP118955_1_417 or CP118955_1_801

5. L-Cysteate:2-oxoglutarate aminotransferase, EC 2.6.1.1, 2.6.1.57, 2.6.1.27
   2-Oxoglutarate + L-Cysteate <-> L-Glutamate + 3-Sulfopyruvate  (cytosol)
   Genes: CP118955_1_417 or CP118955_1_801

6. 3-Sulfino-L-alanine:2-oxoglutarate aminotransferase, EC 2.6.1.1, 2.6.1.57, 2.6.1.27
   2-Oxoglutarate + 3-Sulfinoalanine <-> L-Glutamate + 3-Sulfinopyruvate  (cytosol)
   Genes: CP118955_1_417 or CP118955_1_801

7. L-erythro-4-Hydroxyglutamate:2-oxoglutarate aminotransferase, EC 2.6.1.1, 2.6.1.57, 2.6.1.27
   2-Oxoglutarate + (2S,4R)-2-amino-4-hydroxypentanedioate <-> L-Glutamate + (2R)-2-hydroxy-4-oxopentanedioate  (cytosol)
   Genes: CP118955_1_417 or CP118955_1_801

Genes: CP118955_1_417, CP118955_1_801